Selenoamino acid metabolism in Salmonella enterica subsp enterica serovar Dublin str SL1438
Subsystem of AGORA2 Salmonella enterica subsp enterica serovar Dublin str SL1438, a genome-scale metabolic model of Salmonella enterica subsp enterica serovar Dublin str SL1438, version 2.01. It holds 3 reactions and 4 genes.

- Water + Se-Adenosylselenohomocysteine → Adenosine + Selenohomocysteine in the cytosol. Se-Adenosylselenohomocysteine Hydrolase (EC 3.3.1.1), encoded by WP_001007166.1. MetaNetX MNXR4794.
- ATP + Water + Selenide → AMP + hydrogenphosphate + Selenophosphate in the cytosol. Selenophosphate Synthase (EC 2.7.9.3), encoded by SEEDSL_RS35240 or WP_000434523.1. MetaNetX MNXR84186.
- Selenophosphate + L-Seryl-tRNA(Sec) → proton + hydrogenphosphate + L-Selenocysteinyl-tRNA(Sec) in the cytosol. selenocysteine synthase (EC 2.9.1.1), encoded by WP_000933978.1.